Gut microbiome atlas model msp_0517: Nitrogen metabolism
Organism: Bacteroidales bacterium H10 (metagenomic species pangenome msp_0517)
5 reactions.
The model file names no subsystems; reactions are grouped by the subsystem or pathway that their identifiers have in BiGG, VMH, KEGG or MetaCyc, so a group may be only a fragment of its pathway.

1. Carbonic acid hydro-lyase (rxn00102), EC 4.2.1.1
   H+ + H2CO3 ⇌ H2O + CO2  (cytosol)

2. Ammonia:(acceptor) oxidoreductase (rxn00109), EC 1.7.1.10, 1.7.99.1
   NADH + 2 H+ + Hydroxylamine → H2O + NAD + NH3  (cytosol)

3. Nitrile aminohydrolase (rxn00388), EC 3.5.5.1, 3.5.5.2, 3.5.5.5, 3.5.5.7
   2 H2O + R-CN ⇌ NH3 + Carboxylic acid  (cytosol)

4. ATP:carbamate phosphotransferase (rxn01016), EC 2.7.2.2
   ADP + Carbamoylphosphate → ATP + H+ + Carbamate  (cytosol)

5. ethylnitronate:oxygen 2-oxidoreductase (nitrite-forming) (rxn14250), EC 1.13.12.16
   O2 + FMNH2 + Ethylnitronate → H2O + FMN + Acetaldehyde + Nitrite  (cytosol)